A KEGG organism pathway
Organism: Burkholderiales bacterium GJ-E10 (Prokaryotes > Bacteria > Betaproteobacteria > unclassified Burkholderiales)
Genes are placed on KEGG's reference pathway by orthology. The organism may not use every step.
Only part of this genome's gene assignments is listed here.

Genes
- E1O_01000: molecular chaperone DnaK [K04043]
- E1O_22060: chaperonin GroEL [K04077; EC 5.6.1.7]
- E1O_07010: heat shock protein 90 [K04079]

The pathway described above: Integrated stress response (ISR) signaling pathway - Burkholderiales bacterium GJ-E10
KEGG pathway bbag04156
Class: Cellular Processes > Cell growth and death
